Ubiquinone and other terpenoid-quinone biosynthesis in Lactiplantibacillus plantarum
Subsystem of Lactobacillus plantarum strain Nizo1840 (Tjmoutinho/Lactobacillus), a genome-scale metabolic model of Lactiplantibacillus plantarum. It holds 7 reactions and 7 genes.
The model file names no subsystems; reactions are grouped by the subsystem or pathway that their identifiers have in BiGG, VMH, KEGG or MetaCyc, so a group may be only a fragment of its pathway.

1. L-Tyrosine:2-oxoglutarate aminotransferase (rxn00527_c), EC 2.6.1.1, 2.6.1.5, 2.6.1.57
   2-Oxoglutarate + L-Tyrosine <=> L-Glutamate + p-hydroxyphenylpyruvate  (cytosol)
   Genes: (1590_._230_._peg_._1277 or 1590_._230_._peg_._1279 or 1590_._230_._peg_._1536 or 1590_._230_._peg_._1820 or 1590_._230_._peg_._1907 or 1590_._230_._peg_._38) or 1590_._230_._peg_._531

2. S-adenosyl-L-methionine:3-(all-trans-octaprenyl)benzene-1,2-diol 2-O-methyltransferase (rxn03395_c), EC 2.1.1.222
   S-Adenosyl-L-methionine + 2-Octaprenyl-6-hydroxyphenol => S-Adenosyl-homocysteine + H+ + 2-Octaprenyl-6-methoxyphenol  (cytosol)

3. all-trans-octaprenyl-diphosphate:4-hydroxybenzoate 3-octaprenyltransferase (rxn03893_c), EC 2.5.1.-, 2.5.1.39
   4-Hydroxybenzoate + Farnesylfarnesylgeraniol => PPi + H+ + 3-Octaprenyl-4-hydroxybenzoate  (cytosol)

4. 3-octaprenyl-4-hydroxybenzoate carboxy-lyase (rxn03393_c), EC 4.1.1.-
   H+ + 3-Octaprenyl-4-hydroxybenzoate => CO2 + 2-Octaprenylphenol  (cytosol)

5. rxn03397_c, EC 2.1.1.201
   S-Adenosyl-L-methionine + 2-Octaprenyl-6-methoxy-1,4-benzoquinone => S-Adenosyl-homocysteine + H+ + 2-Octaprenyl-3-methyl-6-methoxy-1,4-benzoquinone  (cytosol)

6. 2-Octaprenyl-3-methyl-6-methoxy-1,4-benzoquinone ,NADPH2:oxygen oxidoreductase (rxn04139_c), EC 1.14.13.-
   NADPH + O2 + H+ + 2-Octaprenyl-3-methyl-6-methoxy-1,4-benzoquinone => H2O + NADP + 2-Octaprenyl-3-methyl-5-hydroxy-6-methoxy-1,4-benzoquinone  (cytosol)

7. 3-demethylubiquinone-9 3-o-methyltransferase (rxn11946_c), EC 2.1.1.64
   S-Adenosyl-L-methionine + 2-Octaprenyl-3-methyl-5-hydroxy-6-methoxy-1,4-benzoquinone => S-Adenosyl-homocysteine + H+ + Ubiquinone-8  (cytosol)

Genes: 1590_._230_._peg_._1277, 1590_._230_._peg_._1279, 1590_._230_._peg_._1536, 1590_._230_._peg_._1820, 1590_._230_._peg_._1907, 1590_._230_._peg_._38, 1590_._230_._peg_._531